Riboflavin metabolism in Riemerella anatipestifer (strain ATCC 11845 / DSM 15868 / JCM 9532 / NCTC 11014)
Subsystem of Path2Models BMID000000141249, a genome-scale metabolic model of Riemerella anatipestifer (strain ATCC 11845 / DSM 15868 / JCM 9532 / NCTC 11014). It holds 9 reactions and 5 genes.
The model assigns no subsystems; reactions are grouped by the KEGG pathway of their KEGG reaction, so a group may be only a fragment of its pathway. Arrows are two-way because the pipeline did not curate directions.

1. ATP:FMN adenylyltransferase (MNXR55426_i), EC 2.7.7.2
   H(+) + ATP + flavin mononucleotide <-> diphosphate(3-) + FAD  (intracellular)
   Genes: RIEAN_RS08665 [Riean_1704]
   KEGG R00161

2. GTP 7,8-8,9-dihydrolase (diphosphate-forming) (MNXR2835_i), EC 3.5.4.25
   3 H2O + GTP <-> 2 H(+) + diphosphate(3-) + formate + 2,5-diamino-4-hydroxy-6-(5-phosphonatoribosylamino)pyrimidine(3-)  (intracellular)
   Genes: ribB [Riean_1568]
   KEGG R00425

3. 2,5-Diamino-6-hydroxy-4-(5-phosphoribosylamino)-pyrimidine 2-aminohydrolase (MNXR1583_i), EC 3.5.4.26
   H(+) + H2O + 2,5-diamino-4-hydroxy-6-(5-phosphonatoribosylamino)pyrimidine(3-) <-> NH4(+) + 5-amino-6-(5-phospho-D-ribosylamino)uracil  (intracellular)
   Genes: ribD [Riean_1661]
   KEGG R03459

4. 5-amino-6-(5-phosphoribitylamino)uracil:NADP+ 1'-oxidoreductase (MNXR745_i), EC 1.1.1.193
   H(+) + 5-amino-6-(5-phospho-D-ribosylamino)uracil + NADPH <-> 5-amino-6-(5-phospho-D-ribitylamino)uracil + NADP(+)  (intracellular)
   Genes: ribD [Riean_1661]
   KEGG R03458

5. D-ribulose 5-phosphate formate-lyase (L-3,4-dihydroxybutan-2-one 4-phosphate-forming) (MNXR55201_i), EC 4.1.99.12
   H(+) + 1-deoxy-L-glycero-tetrulose 4-phosphate + formate <-> D-ribulose 5-phosphate(2-)  (intracellular)
   Genes: ribB [Riean_1568]
   KEGG R07281

6. ATP:riboflavin 5'-phosphotransferase (MNXR55877_i), EC 2.7.1.26
   H(+) + flavin mononucleotide + ADP <-> riboflavin + ATP  (intracellular)
   Genes: RIEAN_RS08665 [Riean_1704]
   KEGG R00549

7. 6,7-Dimethyl-8-(1-D-ribityl)lumazine:6,7-dimethyl-8-(1-D-ribityl)lumazine 2,3-butanediyltransferase (MNXR4584_i), EC 2.5.1.9
   H(+) + riboflavin + 5-amino-6-(D-ribitylamino)uracil <-> H(+) + 2 6,7-dimethyl-8-(1-D-ribityl)lumazine  (intracellular)
   Genes: RIEAN_RS05065 [Riean_1004]
   KEGG R00066

8. 5-amino-6-(D-ribitylamino)uracil butanedionetransferase (MNXR55878_i), EC 2.5.1.78, 2.5.1.9
   H(+) + 6,7-dimethyl-8-(1-D-ribityl)lumazine + 2 H2O + phosphate <-> H(+) + 1-deoxy-L-glycero-tetrulose 4-phosphate + 5-amino-6-(D-ribitylamino)uracil  (intracellular)
   Genes: ribH [Riean_1204]
   KEGG R04457

9. CTP:riboflavin 5'-phosphotransferase (MNXR57281_i), EC 2.7.1.161
   H(+) + CDP + flavin mononucleotide <-> riboflavin + CTP(3-)  (intracellular)
   Genes: RIEAN_RS08665 [Riean_1704]
   KEGG R08574

Genes: ribB, RIEAN_RS08665, ribD, ribH, RIEAN_RS05065